Valine, leucine and isoleucine biosynthesis in Streptococcus pneumoniae (strain Hungary19A-6)
Subsystem of Path2Models BMID000000140429, a genome-scale metabolic model of Streptococcus pneumoniae (strain Hungary19A-6). It holds 24 reactions and 18 genes.
The model assigns no subsystems; reactions are grouped by the KEGG pathway of their KEGG reaction, so a group may be only a fragment of its pathway. Arrows are two-way because the pipeline did not curate directions.

1. R03898 (MNXR15483_i), EC 4.2.1.35
   H2O + citraconate(2-) <=> D-erythro-3-methylmalate(2-)  (intracellular)
   Genes: SPH_1371
   KEGG R03898

2. (2R,3S)-3-methylmalate:NAD+ oxidoreductase (MNXR14719_i), EC 1.1.1.85, 1.1.1.n5
   NADH(2-) + CO(2) + 2-oxobutanoate <=> D-erythro-3-methylmalate(2-) + NAD(+)  (intracellular)
   Genes: SPH_1373
   KEGG R00994

3. 3-Isopropylmalate:NAD+ oxidoreductase (MNXR3132_i), EC 1.1.1.85
   H(+) + NADH(2-) + (2S)-2-isopropyl-3-oxosuccinate(2-) <=> NAD(+) + (2R,3S)-3-isopropylmalate(2-)  (intracellular)
   Genes: SPH_1373 or MetaCyc_GHY0_1345_MONOMER
   KEGG R04426

4. 3-Isopropylmalate hydro-lyase (MNXR3133_i), EC 4.2.1.33
   (2R,3S)-3-isopropylmalate(2-) <=> 2-isopropylmaleate(2-) + H2O  (intracellular)
   Genes: SPH_1371
   KEGG R04001

5. 2-Isopropylmalate hydro-lyase (MNXR3134_i), EC 4.2.1.33
   (2S)-2-isopropylmalate(2-) <=> 2-isopropylmaleate(2-) + H2O  (intracellular)
   Genes: SPH_1371 or MetaCyc_GHY0_1343_MONOMER
   KEGG R03968

6. L-leucine:NAD+ oxidoreductase (deaminating) (MNXR5732_i), EC 1.4.1.9
   H(+) + NADH(2-) + NH4(+) + 4-methyl-2-oxopentanoate <=> L-leucine zwitterion + H2O + NAD(+)  (intracellular)
   Genes: SPH_0955
   KEGG R01088

7. L-Leucine:2-oxoglutarate aminotransferase (MNXR31792_i), EC 2.6.1.42, 2.6.1.6, 2.6.1.67
   4-methyl-2-oxopentanoate + L-glutamate <=> L-leucine zwitterion + 2-oxoglutarate  (intracellular)
   Genes: SPH_0955 or MetaCyc_GHY0_935_MONOMER
   KEGG R01090

8. L-Valine:2-oxoglutarate aminotransferase (MNXR32586_i), EC 2.6.1.42, 2.6.1.6
   3-methyl-2-oxobutanoate + L-glutamate <=> L-valine zwitterion + 2-oxoglutarate  (intracellular)
   Genes: SPH_0955 or SPH_2136 or MetaCyc_GHY0_935_MONOMER
   KEGG R01214

9. L-Isoleucine:2-oxoglutarate aminotransferase (MNXR31743_i), EC 2.6.1.42, 2.6.1.67
   2-oxoglutarate + L-isoleucine zwitterion <=> (S)-3-methyl-2-oxovalerate + L-glutamate  (intracellular)
   Genes: SPH_0955 or MetaCyc_GHY0_935_MONOMER
   KEGG R02199

10. (R)-2,3-Dihydroxy-3-methylpentanoate hydro-lyase (MNXR1536_i), EC 4.2.1.9
   H2O + (S)-3-methyl-2-oxovalerate <=> (2R,3R)-2,3-dihydroxy-3-methylpentanoate  (intracellular)
   Genes: SPH_2318 or MetaCyc_GHY0_2281_MONOMER
   KEGG R05070

11. (R)-2,3-Dihydroxy-3-methylpentanoate:NADP+ oxidoreductase (isomerizing) (MNXR15892_i), EC 1.1.1.86
   H(+) + (R)-3-hydroxy-3-methyl-2-oxopentanoate + NADPH <=> (2R,3R)-2,3-dihydroxy-3-methylpentanoate + NADP(+)  (intracellular)
   Genes: SPH_0553
   KEGG R05068

12. (R)-2,3-Dihydroxy-3-methylbutanoate:NADP+ oxidoreductase (isomerizing) (MNXR15675_i), EC 1.1.1.86
   H(+) + 3-hydroxy-3-methyl-2-oxobutanoate + NADPH <=> NADP(+) + 2,3-dihydroxy-3-methylbutanoate  (intracellular)
   Genes: SPH_0553
   KEGG R04440

13. 2,3-Dihydroxy-3-methylbutanoate hydro-lyase (MNXR1535_i), EC 4.2.1.9
   2,3-dihydroxy-3-methylbutanoate <=> H2O + 3-methyl-2-oxobutanoate  (intracellular)
   Genes: SPH_2318 or MetaCyc_GHY0_2281_MONOMER
   KEGG R01209, R04441

14. acetyl-CoA:3-methyl-2-oxobutanoate C-acetyltransferase (thioester-hydrolysing, carboxymethyl-forming) (MNXR3135_i), EC 2.3.3.13, 4.1.3.12
   H2O + acetyl-CoA(4-) + 3-methyl-2-oxobutanoate <=> H(+) + CoA + (2S)-2-isopropylmalate(2-)  (intracellular)
   Genes: SPH_1374 or MetaCyc_GHY0_1346_MONOMER
   KEGG R01213

15. L-Valine:pyruvate aminotransferase (MNXR5342_i), EC 2.6.1.66
   3-methyl-2-oxobutanoate + L-alanine zwitterion <=> L-valine zwitterion + pyruvate  (intracellular)
   Genes: SPH_2136 or SPH_0955
   KEGG R01215

16. pyruvate:2-oxobutanoate acetaldehydetransferase (decarboxylating) (MNXR385_i), EC 2.2.1.6, 4.1.3.18
   H(+) + 2-oxobutanoate + pyruvate <=> (S)-2-hydroxy-2-ethyl-3-oxobutanoate + CO(2)  (intracellular)
   Genes: SPH_0551 or SPH_0552 or MetaCyc_GHY0_541_MONOMER or MetaCyc_GHY0_542_MONOMER
   KEGG R08648

17. (S)-2-Aceto-2-hydroxybutanoate:NADP+ oxidoreductase (isomerizing) (MNXR15893_i), EC 1.1.1.86, 5.4.99.3
   (S)-2-hydroxy-2-ethyl-3-oxobutanoate <=> (R)-3-hydroxy-3-methyl-2-oxopentanoate  (intracellular)
   Genes: SPH_0553
   KEGG R05069

18. pyruvate:pyruvate acetaldehydetransferase (decarboxylating) (MNXR392_i), EC 2.2.1.6, 4.1.3.18
   H(+) + 2 pyruvate <=> CO(2) + 2-acetyllactate  (intracellular)
   Genes: SPH_0551 or SPH_0552 or MetaCyc_GHY0_541_MONOMER or MetaCyc_GHY0_542_MONOMER
   KEGG R00006, R00226

19. 2-Acetolactate methylmutase (MNXR6714_i), EC 1.1.1.86, 5.4.99.3
   3-hydroxy-3-methyl-2-oxobutanoate <=> 2-acetyllactate  (intracellular)
   Genes: SPH_0553
   KEGG R03052, R05071

20. R01652 (MNXR3962_i), EC 1.1.1.85
   H(+) + (2S)-2-isopropyl-3-oxosuccinate(2-) <=> CO(2) + 4-methyl-2-oxopentanoate  (intracellular)
   Genes: SPH_1373
   KEGG R01652

21. L-Valine:NAD+ oxidoreductase(deaminating) (MNXR14818_i), EC 1.4.1.23, 1.4.1.9
   H(+) + NADH(2-) + NH4(+) + 3-methyl-2-oxobutanoate <=> L-valine zwitterion + H2O + NAD(+)  (intracellular)
   Genes: SPH_0955 or SPH_2136
   KEGG R01434

22. L-Isoleucine:NAD+ oxidoreductase(deaminating) (MNXR14982_i), EC 1.4.1.9
   H2O + L-isoleucine zwitterion + NAD(+) <=> H(+) + NADH(2-) + NH4(+) + (S)-3-methyl-2-oxovalerate  (intracellular)
   Genes: SPH_0955
   KEGG R02196

23. L-threonine ammonia-lyase (2-oxobutanoate-forming) (MNXR5058_i), EC 4.3.1.19
   NH4(+) + 2-oxobutanoate <=> L-threonine zwitterion  (intracellular)
   Genes: SPH_0556 or MetaCyc_GHY0_546_MONOMER
   KEGG R00996

24. (R)-2-Methylmalate hydro-lyase (MNXR7636_i), EC 4.2.1.35
   H2O + citraconate(2-) <=> D-citramalate(2-)  (intracellular)
   Genes: SPH_1371
   KEGG R03896